iCyp752 (Fxe/biomodels): Vitamin B6 metabolism
Organism: an organism or community that the file does not name
5 reactions and 4 genes.
The model file names no subsystems; reactions are grouped by the subsystem or pathway that their identifiers have in BiGG, VMH, KEGG or MetaCyc, so a group may be only a fragment of its pathway.

1. Pyridoxamine-5'-phosphate:oxygen oxidoreductase (deaminating), EC 1.4.3.5
   H2O + O2 + Pyridoxamine phosphate -> NH3 + H2O2 + Pyridoxal phosphate  (cytosol)
   Genes: PCC8801_0930

2. Pyridoxine 5-phosphate:oxygen oxidoreductase (deaminating), EC 1.4.3.5
   O2 + Pyridoxine phosphate <-> H+ + H2O2 + Pyridoxal phosphate  (cytosol)
   Genes: PCC8801_0930

3. D-erythrose 4-phosphate:NAD+ oxidoreductase, EC 1.2.1.72
   H2O + NAD + D-Erythrose4-phosphate <-> NADH + 2 H+ + 4-Phosphoerythronate  (cytosol)
   Genes: PCC8801_1679

4. NAD-dependent threonine 4-phosphate dehydrogenase, EC 1.1.1.262
   NAD + 4-(Phosphonooxy)-threonine -> NADH + H+ + 2-Amino-3-oxo-4-phosphonooxybutyrate  (cytosol)
   Genes: PCC8801_3575

5. pyridoxine 5'-phosphate synthase, EC 2.6.99.2
   1-deoxy-D-xylulose5-phosphate + 3-Amino-2-oxopropyl phosphate <-> 2 H2O + 2 H+ + Phosphate + Pyridoxine phosphate  (cytosol)
   Genes: PCC8801_4015